Histidine metabolism in Halomonas elongata
Subsystem of Halomonas_elongata_Model (EnuhBlaise/Halomonas-elongata-Genome-Scale-Model), a genome-scale metabolic model of Halomonas elongata. It holds 14 reactions and 18 genes.
The model file names no subsystems; reactions are grouped by the subsystem or pathway that their identifiers have in BiGG, VMH, KEGG or MetaCyc, so a group may be only a fragment of its pathway.

1. Phosphoribosylpyrophosphate synthetase, EC 2.7.6.1
   ATP + Alpha-D-Ribose 5-phosphate <=> AMP + H+ + 5-Phospho-alpha-D-ribose 1-diphosphate  (cytosol)
   Genes: fig_6666666_879901_peg_3716

2. ATP phosphoribosyltransferase, EC 2.4.2.17
   ATP + 5-Phospho-alpha-D-ribose 1-diphosphate => Diphosphate + 1-(5-Phosphoribosyl)-ATP  (cytosol)
   Genes: fig_6666666_879901_peg_3654

3. Phosphoribosyl-ATP pyrophosphatase, EC 3.6.1.31
   H2O + 1-(5-Phosphoribosyl)-ATP => H+ + Diphosphate + 1-(5-Phosphoribosyl)-AMP  (cytosol)
   Genes: fig_6666666_879901_peg_1761

4. Phosphoribosyl-AMP cyclohydrolase, EC 3.5.4.19
   H2O + 1-(5-Phosphoribosyl)-AMP => 1-(5-Phosphoribosyl)-5-[(5-phosphoribosylamino)methylideneamino]imidazole-4-carboxamide  (cytosol)
   Genes: fig_6666666_879901_peg_211

5. 1-(5-phosphoribosyl)-5-[(5-phosphoribosylamino)methylideneamino)imidazole-4-carboxamide isomerase, EC 5.3.1.16
   1-(5-Phosphoribosyl)-5-[(5-phosphoribosylamino)methylideneamino]imidazole-4-carboxamide <=> 5-[(5-phospho-1-deoxyribulos-1-ylamino)methylideneamino]-1-(5-phosphoribosyl)imidazole-4-carboxamide  (cytosol)
   Genes: fig_6666666_879901_peg_3345

6. Imidazole-glycerol-3-phosphate synthase, EC 4.1.3.-
   L-Glutamine + 5-[(5-phospho-1-deoxyribulos-1-ylamino)methylideneamino]-1-(5-phosphoribosyl)imidazole-4-carboxamide => 5-Amino-1-(5-Phospho-D-ribosyl)imidazole-4-carboxamide + D-erythro-1-(Imidazol-4-yl)glycerol 3-phosphate + L-Glutamate + H+  (cytosol)
   Genes: fig_6666666_879901_peg_3344 and fig_6666666_879901_peg_3346

7. Imidazoleglycerol-phosphate dehydratase, EC 4.2.1.19
   D-erythro-1-(Imidazol-4-yl)glycerol 3-phosphate => H2O + 3-(Imidazol-4-yl)-2-oxopropyl phosphate  (cytosol)
   Genes: fig_6666666_879901_peg_3347

8. Histidinol-phosphate transaminase, EC 2.6.1.9
   L-Glutamate + 3-(Imidazol-4-yl)-2-oxopropyl phosphate => 2-Oxoglutarate + L-Histidinol phosphate  (cytosol)
   Genes: fig_6666666_879901_peg_1624 or fig_6666666_879901_peg_1942

9. Histidinol-phosphatase, EC 3.1.3.15
   H2O + L-Histidinol phosphate => L-Histidinol + Phosphate  (cytosol)
   Genes: fig_6666666_879901_peg_2887 or fig_6666666_879901_peg_712

10. Histidinol dehydrogenase, EC 1.1.1.23
   H2O + L-Histidinol + 2 NAD+ => 3 H+ + L-Histidine + 2 NADH  (cytosol)
   Genes: fig_6666666_879901_peg_3653

11. Histidase r, EC 4.3.1.3
   L-Histidine => Ammonium + Urocanate  (cytosol)
   Genes: fig_6666666_879901_peg_1132 or fig_6666666_879901_peg_351

12. Urocanase, EC 4.2.1.49
   H2O + Urocanate => 4-Imidazolone-5-propanoate  (cytosol)
   Genes: fig_6666666_879901_peg_350

13. Imidazolonepropionase, EC 3.5.2.7
   H2O + 4-Imidazolone-5-propanoate => H+ + N-Formimidoyl-L-glutamate  (cytosol)
   Genes: fig_6666666_879901_peg_348

14. Formimidoylglutamase, EC 3.5.3.8
   H+ + H2O + N-Formimidoyl-L-glutamate => L-Glutamate + Formamide  (cytosol)
   Genes: fig_6666666_879901_peg_349